Roseibium_suaedae (AuReMe/HoloInteract): arsenate detoxification I
Organism: Roseibium suaedae
3 reactions and 4 genes.

1. ATPase-coupled phosphate ion transmembrane transporter
   arsenate [extracellular] + ATP [cytosol] + H2O [cytosol] → arsenate [cytosol] + ADP [cytosol] + phosphate [cytosol] + H+ [cytosol]
   Genes: (BUA94_RS03890) or (BUA94_RS03885) or (BUA94_RS03880)

2. arsenate reductase (glutaredoxin)
   arsenate + glutathione + a reduced glutaredoxin + 2 H+ → arsenous acid + a [glutaredoxin]-glutathione disulfide + H2O  (cytosol)
   Genes: BUA94_RS23795

3. RXN-21019
   arsenous acid + 3 glutathione → arsenic triglutathione + 3 H2O  (cytosol)

Genes: BUA94_RS03890, BUA94_RS03885, BUA94_RS03880, BUA94_RS23795